Organism: Rattus norvegicus
Category: Metabolic

Description:
A triglyceride (TG, triacylglycerol, TAG, or triacylglyceride) is an ester derived from glycerol and three fatty acids. Triglycerides are the main constituents of body fat in humans and other animals, as well as vegetable fat. They are also present in the blood to enable the bidirectional transference of adipose fat and blood glucose from the liver, and are a major component of human skin oils (Wikipedia). De novo biosynthesis of triglycerides is also known as the phosphatidic acid pathway, and it is mainly associated with the liver and adipose tissue. All membrane-localized enzymes are coloured dark green in the image. First, dihydroxyacetone phosphate (or glycerone phosphate) from glycolysis is used by the cytosolic enzyme glycerol-3-phosphate dehydrogenase [NAD(+)] to synthesize sn-glycerol 3-phosphate. Second, the mitochondrial outer membrane enzyme glycerol-3-phosphate acyltransferase esterifies an acyl-group to the sn-1 position of sn-glycerol 3-phosphate to form 1-acyl-sn-glycerol 3-phosphate (lysophosphatidic acid or LPA). The next three steps are localized to the endoplasmic reticulum membrane. The enzyme 1-acyl-sn-glycerol-3-phosphate acyltransferase converts LPA into phosphatidic acid (1,2-diacyl-sn-glycerol 3-phosphate) by esterifying an acyl-group to the sn-2 position of the glycerol backbone. Next, magnesium-dependent phosphatidate phosphatase catalyzes the conversion of phosphatidic acid into diacylglycerol. Last, the enzyme diacylglycerol O-acyltransferase synthesizes triacylglycerol from diacylglycerol and a fatty acyl-CoA.

Reactions:
1. NADH + Dihydroxyacetone phosphate + Hydrogen Ion => NAD + Glycerol 3-phosphate; catalysed by Glycerol-3-phosphate dehydrogenase [NAD(+)], cytoplasmic (Gpd1l)
2. Nonadecanoyl-CoA + Glycerol 3-phosphate => Coenzyme A + LPA(19:0/0:0); catalysed by Glycerol-3-phosphate acyltransferase 2, mitochondrial (Gpat2)
3. Transport: LPA(19:0/0:0) [Mitochondrial Outer Membrane] => LPA(19:0/0:0) [Endoplasmic Reticulum Membrane]
4. Anteisopentacosanoyl-CoA + LPA(19:0/0:0) => Coenzyme A + PA(19:0/a-25:0); catalysed by 1-acylglycerol-3-phosphate O-acyltransferase 1
5. Water + PA(19:0/a-25:0) => DG(19:0/a-25:0/0:0) + Phosphate; catalysed by Lipin 2
6. DG(19:0/a-25:0/0:0) + Palmityl-CoA => Coenzyme A + TG(19:0/a-25:0/16:0); catalysed by Diacylglycerol O-acyltransferase (Dgat1)

Linked pathways:
Glycolysis via Dihydroxyacetone phosphate

Proteins:
Glycerol-3-phosphate dehydrogenase [NAD(+)] (Gpd1l, D3ZAP9); Glycerol-3-phosphate acyltransferase 2, mitochondrial (Gpat2, D3ZI76); 1-acylglycerol-3-phosphate O-acyltransferase 1; Lipin 2; Diacylglycerol O-acyltransferase 1 (Dgat1, Q9ERM3)

Metabolites:
Anteisopentacosanoyl-CoA; Coenzyme A; DG(19:0/a-25:0/0:0); Dihydroxyacetone phosphate; Glycerol 3-phosphate; Hydrogen Ion; LPA(19:0/0:0); NAD; NADH; Nonadecanoyl-CoA; PA(19:0/a-25:0); Palmityl-CoA; Phosphate; TG(19:0/a-25:0/16:0); Water

Pathway: De Novo Triacylglycerol Biosynthesis TG(19:0/a-25:0/16:0) (SMP0105293, PW106334)